output_pathwaytools_UTI89 (PaulineGHG/aucomana), a genome-scale metabolic model of an organism or community that the file does not name: subsystems with one or two reactions (part 5 of 6)

1. fumarate reductase 13 kDa hydrophobic protein
   a menaquinol + fumarate ⇌ a menaquinone + succinate  (cytosol)
   Genes: (UTI89_C4754) or (UTI89_C4751) or (UTI89_C4752) or (UTI89_C4753)
Subsystem: NADH to fumarate electron transfer

1. fumarate reductase 13 kDa hydrophobic protein
   a menaquinol + fumarate ⇌ a menaquinone + succinate  (cytosol)
   Genes: (UTI89_C4754) or (UTI89_C4751) or (UTI89_C4752) or (UTI89_C4753)
2. anaerobic glycerol-3-phosphate dehydrogenase
   a menaquinone + sn-glycerol 3-phosphate → a menaquinol + glycerone phosphate  (cytosol)
   Genes: (UTI89_C2523) or (UTI89_C2522) or (UTI89_C2521) or (UTI89_C3926)
Subsystem: glycerol-3-phosphate to fumarate electron transfer

1. riboflavin biosynthesis protein RibF; riboflavin kinase (flavokinase)
   riboflavin + ATP → FMN + ADP + H+  (cytosol)
   Genes: UTI89_C0027
Subsystem: roseoflavin biosynthesis

1. riboflavin biosynthesis protein RibF; riboflavin kinase (flavokinase)
   riboflavin + ATP → FMN + ADP + H+  (cytosol)
   Genes: UTI89_C0027
Subsystem: flavin biosynthesis IV (mammalian)

1. hypothetical sugar kinase YeiI
   D-ribofuranose + ATP → D-ribofuranose 5-phosphate + ADP + H+  (cytosol)
   Genes: (UTI89_C2435) or (UTI89_C4307)
Subsystem: ribose phosphorylation

1. spermidine N(1)-acetyltransferase
   acetyl-CoA + putrescine → coenzyme A + H+ + N-acetylputrescine  (cytosol)
   Genes: UTI89_C1771
Subsystem: putrescine degradation III

1. argininosuccinate synthetase
   O-ureido-L-homoserine + L-aspartate + ATP → H+ + canavaninosuccinate + AMP + diphosphate  (cytosol)
   Genes: UTI89_C3604
2. argininosuccinate lyase
   canavaninosuccinate → L-canavanine + fumarate  (cytosol)
   Genes: UTI89_C4551
Subsystem: canavanine biosynthesis

1. putative aminotransferase
   L-phenylalanine + 2-oxoglutarate ⇌ 3-phenyl-2-oxopropanoate + L-glutamate  (cytosol)
   Genes: (UTI89_C1000) or (UTI89_C2711) or (UTI89_C1658) or (UTI89_C4629) or (UTI89_C2572)
Subsystem: L-phenylalanine degradation III

1. putative aminotransferase
   L-phenylalanine + 2-oxoglutarate ⇌ 3-phenyl-2-oxopropanoate + L-glutamate  (cytosol)
   Genes: (UTI89_C1000) or (UTI89_C2711) or (UTI89_C1658) or (UTI89_C4629) or (UTI89_C2572)
Subsystem: L-phenylalanine degradation VI (Stickland reaction)

1. putative aminotransferase
   L-phenylalanine + 2-oxoglutarate ⇌ 3-phenyl-2-oxopropanoate + L-glutamate  (cytosol)
   Genes: (UTI89_C1000) or (UTI89_C2711) or (UTI89_C1658) or (UTI89_C4629) or (UTI89_C2572)
Subsystem: L-phenylalanine degradation II (anaerobic)

1. putative aminotransferase
   L-phenylalanine + 2-oxoglutarate ⇌ 3-phenyl-2-oxopropanoate + L-glutamate  (cytosol)
   Genes: (UTI89_C1000) or (UTI89_C2711) or (UTI89_C1658) or (UTI89_C4629) or (UTI89_C2572)
Subsystem: L-phenylalanine degradation IV (mammalian, via side chain)

1. PrpB protein
   1-carboxyvinyl carboxyphosphonate → carboxyphosphinopyruvate  (cytosol)
   Genes: UTI89_C0363
2. PrpB protein
   carboxyphosphinopyruvate + H+ → 3-(hydroxyphosphinoyl)pyruvate + CO2  (cytosol)
   Genes: UTI89_C0363
Subsystem: phosalacine biosynthesis

1. PrpB protein
   1-carboxyvinyl carboxyphosphonate → carboxyphosphinopyruvate  (cytosol)
   Genes: UTI89_C0363
2. PrpB protein
   carboxyphosphinopyruvate + H+ → 3-(hydroxyphosphinoyl)pyruvate + CO2  (cytosol)
   Genes: UTI89_C0363
Subsystem: phosphinothricin tripeptide biosynthesis

1. RXN-10851
   2 S-sulfanylglutathione + a reduced unknown two electron carrier ⇌ bisorganyltrisulfane + hydrogen sulfide + an oxidized unknown electron carrier  (cytosol)
Subsystem: superpathway of sulfide oxidation (Acidithiobacillus ferrooxidans)

1. inositol monophosphatase
   1D-myo-inositol 4-monophosphate + H2O → myo-inositol + phosphate  (cytosol)
   Genes: UTI89_C2855
Subsystem: D-myo-inositol (1,4,5)-trisphosphate degradation

1. thiazolinyl-S-HMWP1 reductase
   3 S-adenosyl-L-methionine + (salicyl)adenylate + 3 L-cysteine + malonyl-CoA + 6 NADPH + 3 H+ → yersiniabactin + coenzyme A + 3 S-adenosyl-L-homocysteine + 6 NADP+ + 8 H2O + AMP  (cytosol)
   Genes: UTI89_C2185
Subsystem: yersiniabactin biosynthesis

1. hypothetical protein YeiA
   5,6-dihydrothymine + NADP+ ⇌ thymine + NADPH + H+  (cytosol)
   Genes: UTI89_C2420
Subsystem: thymine degradation

1. RXN-11409
   GTP + 2 hydroxyl radical → 8-oxo-GTP + H2O  (cytosol)
2. RXN-11410
   dGTP + 2 hydroxyl radical → 8-oxo-dGTP + H2O  (cytosol)
Subsystem: 8-oxo-(d)GTP detoxification I

1. RXN-11409
   GTP + 2 hydroxyl radical → 8-oxo-GTP + H2O  (cytosol)
2. RXN-11410
   dGTP + 2 hydroxyl radical → 8-oxo-dGTP + H2O  (cytosol)
Subsystem: 8-oxo-(d)GTP detoxification II

1. hypothetical protein
   a pimeloyl-[acp] + L-alanine + H+ → (8S)-8-amino-7-oxononanoate + CO2 + a soluble [acyl-carrier protein]  (cytosol)
   Genes: (UTI89_C3400) or (UTI89_C0774)
Subsystem: 8-amino-7-oxononanoate biosynthesis II

1. hypothetical protein
   a pimeloyl-[acp] + L-alanine + H+ → (8S)-8-amino-7-oxononanoate + CO2 + a soluble [acyl-carrier protein]  (cytosol)
   Genes: (UTI89_C3400) or (UTI89_C0774)
Subsystem: 8-amino-7-oxononanoate biosynthesis I

1. hypothetical protein
   a pimeloyl-[acp] + L-alanine + H+ → (8S)-8-amino-7-oxononanoate + CO2 + a soluble [acyl-carrier protein]  (cytosol)
   Genes: (UTI89_C3400) or (UTI89_C0774)
Subsystem: 8-amino-7-oxononanoate biosynthesis IV

1. putative aminotransferase
   L-cysteate + 2-oxoglutarate ⇌ 3-sulfopyruvate + L-glutamate  (cytosol)
   Genes: (UTI89_C1658) or (UTI89_C1000) or (UTI89_C2572) or (UTI89_C2711)
Subsystem: coenzyme M biosynthesis II

1. putative aminotransferase
   L-cysteate + 2-oxoglutarate ⇌ 3-sulfopyruvate + L-glutamate  (cytosol)
   Genes: (UTI89_C1658) or (UTI89_C1000) or (UTI89_C2572) or (UTI89_C2711)
Subsystem: (R)-cysteate degradation

1. putative aminotransferase
   L-cysteate + 2-oxoglutarate ⇌ 3-sulfopyruvate + L-glutamate  (cytosol)
   Genes: (UTI89_C1658) or (UTI89_C1000) or (UTI89_C2572) or (UTI89_C2711)
Subsystem: sulfolactate degradation III

1. putative colanic acid biosynthsis UDP-glucose lipid carrier transferase
   UDP-α-D-glucose + di-trans,octa-cis-undecaprenyl phosphate → UMP + α-D-Glc-PP-Und  (cytosol)
   Genes: UTI89_C2320
Subsystem: acetan biosynthesis

1. putative colanic acid biosynthsis UDP-glucose lipid carrier transferase
   UDP-α-D-glucose + di-trans,octa-cis-undecaprenyl phosphate → UMP + α-D-Glc-PP-Und  (cytosol)
   Genes: UTI89_C2320
Subsystem: xanthan biosynthesis

1. L-idonate 5-dehydrogenase
   L-idonate + NAD+ → 5-dehydro-D-gluconate + NADH + H+  (cytosol)
   Genes: UTI89_C4874
Subsystem: L-ascorbate degradation IV

1. hydrogenase
   a reduced hydrogenase 3 + H+ → H2 + an oxidized hydrogenase 3  (cytosol)
   Genes: (UTI89_C3086) or (UTI89_C3087) or (UTI89_C3084) or (UTI89_C3085) or (UTI89_C3082) or (UTI89_C3083)
Subsystem: hydrogen production V

1. NAD(P)H dehydrogenase (plastoquinone)
   a plastoquinone + NAD(P)H + H+ ⇌ a plastoquinol + NAD(P)+  (cytosol)
   Genes: UTI89_C3455
Subsystem: superpathway of photosynthetic hydrogen production

1. methylthioadenosine nucleosidase
   6-amino-6-deoxyfutalosine + H2O → dehypoxanthine futalosine + adenine  (cytosol)
   Genes: UTI89_C0175
Subsystem: 1,4-dihydroxy-6-naphthoate biosynthesis II

1. tRNA (Guanosine-2'-O-)-methyltransferase
   S-adenosyl-L-methionine + a guanine10 in tRNA → an N2-methylguanine10 in tRNA + S-adenosyl-L-homocysteine + H+  (cytosol)
   Genes: UTI89_C4196
Subsystem: tRNA methylation (yeast)

1. 4-alpha-glucanotransferase
   a glucan + maltotriose ⇌ a glucan + D-glucopyranose  (cytosol)
   Genes: UTI89_C3917
Subsystem: starch degradation II

1. FMN reductase
   FMN + NADPH + 2 H+ → FMNH2 + NADP+  (cytosol)
   Genes: UTI89_C1009
2. alkanesulfonate monooxygenase
   an alkylsulfonate + FMNH2 + dioxygen → an aldehyde + sulfite + H2O + FMN + 2 H+  (cytosol)
   Genes: UTI89_C1007
Subsystem: two-component alkanesulfonate monooxygenase

1. thiamine-phosphate pyrophosphorylase
   2-(2-carboxy-4-methylthiazol-5-yl)ethyl phosphate + 4-amino-2-methyl-5-(diphosphooxymethyl)pyrimidine + 2 H+ → thiamine phosphate + CO2 + diphosphate  (cytosol)
   Genes: UTI89_C3826
Subsystem: thiamine diphosphate biosynthesis III (Staphylococcus)

1. thiamine-phosphate pyrophosphorylase
   2-(2-carboxy-4-methylthiazol-5-yl)ethyl phosphate + 4-amino-2-methyl-5-(diphosphooxymethyl)pyrimidine + 2 H+ → thiamine phosphate + CO2 + diphosphate  (cytosol)
   Genes: UTI89_C3826
2. thiamin-monophosphate kinase
   thiamine phosphate + ATP → thiamine diphosphate + ADP  (cytosol)
   Genes: UTI89_C0440
Subsystem: thiamine diphosphate biosynthesis II (Bacillus)

1. thiamin phosphate synthase
   2-[(2R,5Z)-2-carboxy-4-methylthiazol-5(2H)-ylidene]ethyl phosphate + 4-amino-2-methyl-5-(diphosphooxymethyl)pyrimidine + 2 H+ → thiamine phosphate + CO2 + diphosphate  (cytosol)
   Genes: UTI89_C3826
2. thiamin-monophosphate kinase
   thiamine phosphate + ATP → thiamine diphosphate + ADP  (cytosol)
   Genes: UTI89_C0440
Subsystem: thiamine diphosphate biosynthesis I (E. coli)

1. sulfate adenylyltransferase subunit 2
   selenate + ATP + H+ → adenosine 5'-phosphoselenate + diphosphate  (cytosol)
   Genes: UTI89_C3123
2. Painter reaction
   selenite + 4 glutathione + 2 H+ → selenodiglutathione + glutathione disulfide + 3 H2O  (cytosol)
Subsystem: selenate reduction

1. RXN-12753
   NADH + H2O → (S)-NADHX  (cytosol)
2. RXN-12754
   NADH + H2O → (R)-NADHX  (cytosol)
Subsystem: NADH repair (prokaryotes)

1. RXN-12753
   NADH + H2O → (S)-NADHX  (cytosol)
2. RXN-12754
   NADH + H2O → (R)-NADHX  (cytosol)
Subsystem: NADH repair

1. lipoate-protein ligase A
   H+ + (R)-lipoate + ATP → [(R)-lipoyl]adenylate + diphosphate  (cytosol)
   Genes: UTI89_C5157
2. lipoate-protein ligase A
   [(R)-lipoyl]adenylate + [glycine cleavage system lipoyl-carrier protein]-L-lysine → a [glycine-cleavage complex H protein] N6-[(R)-lipoyl]-L-lysine + AMP + 2 H+  (cytosol)
   Genes: UTI89_C5157
Subsystem: lipoate salvage II

1. bifunctional 2-acylglycerophosphoethanolamine acyltransferase/acyl-acyl carrier protein synthetase
   stearate + a soluble [acyl-carrier protein] + ATP → a stearoyl-[acp] + AMP + diphosphate  (cytosol)
   Genes: UTI89_C3240
Subsystem: heptadecane biosynthesis

1. glycerol-3-phosphate acyltransferase
   an acyl-CoA + sn-glycerol 3-phosphate → a 1-acyl-sn-glycerol 3-phosphate + coenzyme A  (cytosol)
   Genes: UTI89_C4611
2. 1-acyl-sn-glycerol-3-phosphate acyltransferase
   an acyl-CoA + a 1-acyl-sn-glycerol 3-phosphate → a 1,2-diacyl-sn-glycerol 3-phosphate + coenzyme A  (cytosol)
   Genes: (UTI89_C4450) or (UTI89_C3444)
Subsystem: diacylglycerol and triacylglycerol biosynthesis

1. molybdopterin biosynthesis, protein B
   4a-hydroxy-N10-formyltetrahydrofolate → an N10-formyl-7,8-dihydrofolate + H2O  (cytosol)
   Genes: UTI89_C0781
2. dihydropteridine reductase, ferrisiderophore reductase activity
   an N10-formyl-7,8-dihydrofolate + NADH + H+ → an N10-formyltetrahydrofolate + NAD+  (cytosol)
   Genes: UTI89_C2871
Subsystem: L-phenylalanine degradation V

1. UDP-sugar hydrolase (5'-nucleotidase)
   UMP + H2O → uridine + phosphate  (cytosol)
   Genes: (UTI89_C4527) or (UTI89_C0508) or (UTI89_C4530)
Subsystem: tunicamycin biosynthesis

1. putative amidase
   (indol-3-yl)acetonitrile + 2 H2O → (indol-3-yl)acetate + ammonium  (cytosol)
   Genes: UTI89_C0629
Subsystem: indole glucosinolate activation (herbivore attack)

1. putative amidase
   (indol-3-yl)acetonitrile + 2 H2O → (indol-3-yl)acetate + ammonium  (cytosol)
   Genes: UTI89_C0629
Subsystem: indole-3-acetate biosynthesis V (bacteria and fungi)

1. L-glutamate 5-semialdehyde dehydratase (spontaneous)
   H+ + H2O + (S)-1-pyrroline-5-carboxylate ⇌ L-glutamate-5-semialdehyde  (cytosol)
2. delta-1-pyrroline-5-carboxylate dehydrogenase
   L-glutamate-5-semialdehyde + H2O + NAD+ → L-glutamate + NADH + 2 H+  (cytosol)
   Genes: UTI89_C1077
Subsystem: L-proline degradation I

1. L-glutamate 5-semialdehyde dehydratase (spontaneous)
   H+ + H2O + (S)-1-pyrroline-5-carboxylate ⇌ L-glutamate-5-semialdehyde  (cytosol)
2. delta-1-pyrroline-5-carboxylate dehydrogenase
   L-glutamate-5-semialdehyde + H2O + NAD+ → L-glutamate + NADH + 2 H+  (cytosol)
   Genes: UTI89_C1077
Subsystem: ethylene biosynthesis II (microbes)

1. lysophospholipase L2
   1-(oleoyl)-sn-glycero-3-phosphoethanolamine + H2O → sn-glycero-3-phosphoethanolamine + oleate + H+  (cytosol)
   Genes: UTI89_C4389
2. glycerophosphorylethanolamine phosphodiesterase
   sn-glycero-3-phosphoethanolamine + H2O → sn-glycerol 3-phosphate + ethanolamine + H+  (cytosol)
   Genes: (UTI89_C3956) or (UTI89_C2519)
Subsystem: phospholipid remodeling (phosphatidylethanolamine, yeast)

1. baicalein peroxidase
   baicalein + hydrogen peroxide → 6,7-dehydrobaicalein + 2 H2O  (cytosol)
   Genes: UTI89_C4532
Subsystem: baicalein degradation (hydrogen peroxide detoxification)

1. RXN-14693
   D-glucopyranuronate ⇌ aldehydo-D-glucuronate  (cytosol)
Subsystem: L-ascorbate biosynthesis IV (animals, D-glucuronate pathway)

1. RXN-14693
   D-glucopyranuronate ⇌ aldehydo-D-glucuronate  (cytosol)
Subsystem: D-glucuronate degradation I

1. RXN-14693
   D-glucopyranuronate ⇌ aldehydo-D-glucuronate  (cytosol)
Subsystem: UDP-alpha-D-glucuronate biosynthesis (from myo-inositol)

1. RXN-14710
   methanesulfinate + dioxygen + FMNH2 → methanesulfonate + H2O + FMN + H+  (cytosol)
2. alkanesulfonate monooxygenase
   methanesulfonate + dioxygen + FMNH2 → formaldehyde + sulfite + H2O + FMN + 2 H+  (cytosol)
   Genes: UTI89_C1007
Subsystem: dimethyl sulfide degradation II (oxidation)

1. RXN-14753
   D-galactopyranuronate ⇌ aldehydo-D-galacturonate  (cytosol)
Subsystem: L-ascorbate biosynthesis VII (plants, D-galacturonate pathway)

1. RXN-14753
   D-galactopyranuronate ⇌ aldehydo-D-galacturonate  (cytosol)
Subsystem: L-ascorbate biosynthesis V (euglena, D-galacturonate pathway)

1. RXN-14753
   D-galactopyranuronate ⇌ aldehydo-D-galacturonate  (cytosol)
Subsystem: D-galacturonate degradation IV

1. RXN-14753
   D-galactopyranuronate ⇌ aldehydo-D-galacturonate  (cytosol)
Subsystem: UDP-alpha-D-galacturonate biosynthesis II (from D-galacturonate)

1. RXN-14807
   D-arabinofuranose ⇌ D-Arabinose  (cytosol)
Subsystem: D-arabinose degradation III

1. RXN-14812
   keto-D-fructose 6-phosphate ⇌ β-D-fructofuranose 6-phosphate  (cytosol)
Subsystem: lincomycin A biosynthesis

1. RXN-15121
   (2Z)-2-aminobut-2-enoate → 2-iminobutanoate  (cytosol)
2. RXN-15123
   2-iminobutanoate + H2O + H+ → 2-oxobutanoate + ammonium  (cytosol)
Subsystem: L-methionine degradation II

1. RXN-15124
   2-aminoprop-2-enoate → 2-iminopropanoate  (cytosol)
2. RXN-15127
   2-iminopropanoate + H2O → pyruvate + ammonium  (cytosol)
Subsystem: L-cysteine degradation II

1. RXN-15124
   2-aminoprop-2-enoate → 2-iminopropanoate  (cytosol)
2. RXN-15127
   2-iminopropanoate + H2O → pyruvate + ammonium  (cytosol)
Subsystem: L-tryptophan degradation II (via pyruvate)

1. RXN-15124
   2-aminoprop-2-enoate → 2-iminopropanoate  (cytosol)
2. RXN-15127
   2-iminopropanoate + H2O → pyruvate + ammonium  (cytosol)
Subsystem: glutathione-mediated detoxification I

1. RXN-15124
   2-aminoprop-2-enoate → 2-iminopropanoate  (cytosol)
2. RXN-15127
   2-iminopropanoate + H2O → pyruvate + ammonium  (cytosol)
Subsystem: felinine and 3-methyl-3-sulfanylbutan-1-ol biosynthesis

1. lanosterol esterase
   lanosteryl oleate + H2O → lanosterol + oleate + H+  (cytosol)
   Genes: UTI89_C2261
2. ergosterol esterase
   ergosteryl oleate + H2O → ergosterol + oleate + H+  (cytosol)
   Genes: UTI89_C2261
Subsystem: sterol:steryl ester interconversion (yeast)

1. 2-chloroacrylate reductase
   H2O + (S)-2-chloropropanoate → chloride + H+ + (R)-lactate  (cytosol)
   Genes: UTI89_C5083
Subsystem: 2-chloroacrylate degradation I

1. phosphoglycerate mutase 1
   a [protein]-L-histidine + 2,3-diphospho-D-glycerate ⇌ a [protein]-Nπ-phospho-L-histidine + 3-phospho-D-glycerate  (cytosol)
   Genes: (UTI89_C0752) or (UTI89_C5168)
Subsystem: Rapoport-Luebering glycolytic shunt

1. putative propionate CoA-transferase
   acetyl-CoA + (R)-lactate ⇌ acetate + (R)-lactoyl-CoA  (cytosol)
   Genes: (UTI89_C1886) or (UTI89_C4623)
2. putative propionate CoA-transferase
   acetyl-CoA + (S)-lactate ⇌ acetate + (S)-lactoyl-CoA  (cytosol)
   Genes: (UTI89_C1886) or (UTI89_C4623)
Subsystem: 1,2-propanediol biosynthesis from lactate (engineered)

1. anaerobic glycerol-3-phosphate dehydrogenase
   a menaquinone + sn-glycerol 3-phosphate → a menaquinol + glycerone phosphate  (cytosol)
   Genes: (UTI89_C2523) or (UTI89_C2522) or (UTI89_C2521) or (UTI89_C3926)
Subsystem: glycerol-3-phosphate to hydrogen peroxide electron transport

1. anaerobic glycerol-3-phosphate dehydrogenase
   a menaquinone + sn-glycerol 3-phosphate → a menaquinol + glycerone phosphate  (cytosol)
   Genes: (UTI89_C2523) or (UTI89_C2522) or (UTI89_C2521) or (UTI89_C3926)
2. cytochrome c protein, subunit of nitrate reductase, periplasmic
   nitrate [cytosol] + 2 H+ [cytosol] + a menaquinol [cytosol] → nitrite [cytosol] + H2O [cytosol] + a menaquinone [cytosol] + 2 H+ [extracellular]
   Genes: (UTI89_C2480) or (UTI89_C2484) or (UTI89_C2482) or (UTI89_C2481) or (UTI89_C2483) or (UTI89_C2485) or (UTI89_C1421) or (UTI89_C1424) or (UTI89_C1423) or (UTI89_C1684) or (UTI89_C1422) or (UTI89_C1683) or (UTI89_C1686) or (UTI89_C1685)
Subsystem: nitrate reduction IX (dissimilatory)

1. FtsI suppressor
   nitrite + a reduced cytochrome c551 + 2 H+ ⇌ H2O + nitric oxide + an oxidized cytochrome c551  (extracellular)
   Genes: UTI89_C3443
Subsystem: nitrate reduction I (denitrification)

1. D-amino acid dehydrogenase small subunit
   D-arginine + an oxidized unknown electron carrier → iminoarginine + a reduced unknown two electron carrier  (cytosol)
   Genes: UTI89_C1375
2. RXN-15850
   iminoarginine + H2O → 5-guanidino-2-oxopentanoate + ammonium  (cytosol)
Subsystem: D-arginine degradation

1. maltodextrin glucosidase
   maltose + H2O → 2 D-glucopyranose  (cytosol)
   Genes: UTI89_C0425
Subsystem: starch degradation I

1. chenodeoxycholate dehydrogenase
   chenodeoxycholate + NAD+ → 7-oxolithocholate + NADH + H+  (cytosol)
   Genes: UTI89_C1807
Subsystem: ursodeoxycholate biosynthesis (bacteria)

1. putative dolichyl-phosphate beta-D-mannosyltransferase yfbI
   ω-saturated C55 dolichol phosphate + GDP-α-D-mannose → β-D-mannosyl-(C55 ω-saturated dolichyl phosphate) + GDP  (cytosol)
   Genes: UTI89_C2539
Subsystem: protein N-glycosylation (Haloferax volcanii)

1. peptidyl-tRNA hydrolase
   an L-cysteinyl-[tRNACys] + H2O → L-cysteine + a tRNACys + H+  (cytosol)
   Genes: (UTI89_C1398) or (UTI89_C1405)
Subsystem: L-cysteine biosynthesis II (tRNA-dependent)

1. subunit of oxygen-insensitive NADPH nitroreductase
   demethylphylloquinone + NADPH + H+ → demethylphylloquinol + NADP+  (cytosol)
   Genes: UTI89_C0854
Subsystem: phylloquinol biosynthesis

1. enoyl-[acyl-carrier-protein] reductase (NADH)
   a trans-2-enoyl-[acyl-carrier protein] + NADH + H+ → a 2,3,4-saturated fatty acyl-[acp] + NAD+  (cytosol)
   Genes: UTI89_C1561
Subsystem: triclosan resistance

1. acyl carrier protein
   quinoxaline-2-carboxyl adenylate + an aryl-carrier protein → a quinoxaline-2-carboxyl-[aryl-carrier protein] + AMP + H+  (cytosol)
   Genes: (UTI89_C1220) or (UTI89_C3399)
Subsystem: echinomycin and triostin A biosynthesis

1. bifunctional catalase HPI/peroxidase HPI
   2 coniferyl alcohol + hydrogen peroxide → 2 coniferyl alcohol radical + 2 H2O  (cytosol)
   Genes: UTI89_C4532
Subsystem: matairesinol biosynthesis

1. bifunctional catalase HPI/peroxidase HPI
   2 coniferyl alcohol + hydrogen peroxide → 2 coniferyl alcohol radical + 2 H2O  (cytosol)
   Genes: UTI89_C4532
Subsystem: sesamin biosynthesis

1. bifunctional catalase HPI/peroxidase HPI
   2 coniferyl alcohol + hydrogen peroxide → 2 coniferyl alcohol radical + 2 H2O  (cytosol)
   Genes: UTI89_C4532
Subsystem: justicidin B biosynthesis

1. hypothetical protein YfdE
   (25S)-3-oxocholest-4-en-26-oyl-CoA ⇌ (25R)-3-oxocholest-4-en-26-oyl-CoA  (cytosol)
   Genes: UTI89_C2703
Subsystem: cholesterol degradation to androstenedione III (anaerobic)

1. hypothetical protein YfdE
   (25S)-3-oxocholest-4-en-26-oyl-CoA ⇌ (25R)-3-oxocholest-4-en-26-oyl-CoA  (cytosol)
   Genes: UTI89_C2703
Subsystem: cholesterol degradation to androstenedione II (cholesterol dehydrogenase)

1. hydrogenase-2 operon protein HybA precursor
   a [DsrC]-trisulfide + 3 H2O + NAD+ ⇌ sulfite + a [DsrC protein]-dithiol + NADH + 3 H+  (cytosol)
   Genes: (UTI89_C1036) or (UTI89_C3127) or (UTI89_C3418)
Subsystem: superpathway of thiosulfate metabolism (Desulfovibrio sulfodismutans)

1. hydrogenase-2 operon protein HybA precursor
   a [DsrC]-trisulfide + 3 H2O + NAD+ ⇌ sulfite + a [DsrC protein]-dithiol + NADH + 3 H+  (cytosol)
   Genes: (UTI89_C1036) or (UTI89_C3127) or (UTI89_C3418)
Subsystem: sulfur oxidation IV (intracellular sulfur)

1. hydrogenase-2 operon protein HybA precursor
   a [DsrC]-trisulfide + 3 H2O + NAD+ ⇌ sulfite + a [DsrC protein]-dithiol + NADH + 3 H+  (cytosol)
   Genes: (UTI89_C1036) or (UTI89_C3127) or (UTI89_C3418)
Subsystem: superpathway of tetrathionate reduction (Salmonella typhimurium)

1. hydrogenase-2 operon protein HybA precursor
   a [DsrC]-trisulfide + 3 H2O + NAD+ ⇌ sulfite + a [DsrC protein]-dithiol + NADH + 3 H+  (cytosol)
   Genes: (UTI89_C1036) or (UTI89_C3127) or (UTI89_C3418)
2. sulfate adenylyltransferase
   H+ + ATP + sulfate ⇌ adenosine 5'-phosphosulfate + diphosphate  (cytosol)
   Genes: (UTI89_C3122) or (UTI89_C3123)
Subsystem: dissimilatory sulfate reduction I (to hydrogen sufide))

1. putative peptide synthetase
   ATP + D-alanine + a holo [D-alanyl carrier protein] → a D-alanyl-[D-alanyl carrier protein] + AMP + diphosphate  (cytosol)
   Genes: (UTI89_C2210) or (UTI89_C2219)
Subsystem: type IV lipoteichoic acid biosynthesis (S. pneumoniae)

1. acetyl-CoA synthetase
   ATP + 3-methylbutanoate + coenzyme A → diphosphate + AMP + 3-methylbutanoyl-CoA  (cytosol)
   Genes: UTI89_C4659
Subsystem: lupulone and humulone biosynthesis

1. acetyl-CoA synthetase
   ATP + isobutanoate + coenzyme A → diphosphate + AMP + isobutanoyl-CoA  (cytosol)
   Genes: UTI89_C4659
Subsystem: colupulone and cohumulone biosynthesis

1. acetyl-CoA synthetase
   ATP + 2-methylbutanoate + coenzyme A → diphosphate + AMP + (2S)-2-methylbutanoyl-CoA  (cytosol)
   Genes: UTI89_C4659
Subsystem: adlupulone and adhumulone biosynthesis

1. RXN-19022
   γ-L-glutamyl 5-phosphate → 5-oxo-L-proline + phosphate + H+  (cytosol)
Subsystem: 5-oxo-L-proline metabolism

1. putative thiosulfate sulfurtransferase YnjE precursor
   S-sulfanylglutathione + sulfite + H+ → glutathione + thiosulfate  (cytosol)
   Genes: (UTI89_C3925) or (UTI89_C1953)
Subsystem: sulfide oxidation IV (metazoa)

1. holo-[acyl-carrier protein] synthase
   an apo-[aryl-carrier protein] + coenzyme A → adenosine 3',5'-bisphosphate + a holo-[aryl-carrier protein] + H+  (cytosol)
   Genes: (UTI89_C2884) or (UTI89_C3991)
Subsystem: petrobactin biosynthesis

1. modulator of drug activity B
   NAD(P)H + phylloquinone + H+ → NAD(P)+ + phylloquinol  (cytosol)
   Genes: UTI89_C3455
Subsystem: vitamin K-epoxide cycle

1. hypothetical protein YbgJ
   urea-1-carboxylate + H2O → 2 carbamate + H+  (cytosol)
   Genes: UTI89_C0709
2. cyanase
   carbamate + 2 H+ → CO2 + ammonium  (cytosol)
Subsystem: cyanuric acid degradation I

1. hypothetical protein YbgJ
   urea-1-carboxylate + H2O → 2 carbamate + H+  (cytosol)
   Genes: UTI89_C0709
2. cyanase
   carbamate + 2 H+ → CO2 + ammonium  (cytosol)
Subsystem: cyanuric acid degradation II

1. gamma-glutamate-cysteine ligase
   L-glutamate + (S)-2-aminobutanoate + ATP → γ-L-glutamyl-(S)-2-aminobutanoate + ADP + phosphate + H+  (cytosol)
   Genes: UTI89_C3050
2. glutathione synthetase
   glycine + γ-L-glutamyl-(S)-2-aminobutanoate + ATP → ophthalmate + ADP + phosphate + H+  (cytosol)
   Genes: UTI89_C3336
Subsystem: ophthalmate biosynthesis

1. hypothetical protein YpdE
   cellulose + H2O → 2 a cellodextrin  (cytosol)
   Genes: (UTI89_C2716) or (UTI89_C4063)
Subsystem: cellulose degradation II (fungi)

1. RXN-20456
   NADPH + H2O → (R)-NADPHX  (cytosol)
2. RXN-20457
   NADPH + H2O → (S)-NADPHX  (cytosol)
Subsystem: NADPH repair (prokaryotes)

1. RXN-20456
   NADPH + H2O → (R)-NADPHX  (cytosol)
2. RXN-20457
   NADPH + H2O → (S)-NADPHX  (cytosol)
Subsystem: NADPH repair (eukaryotes)

1. putative transacylase
   malonyl-CoA + a holo [BryU acyl-carrier protein] → coenzyme A + a malonyl-[BryU acyl-carrier protein]  (cytosol)
   Genes: (UTI89_C1217) or (UTI89_C2217)
2. putative transacylase
   malonyl-CoA + a holo [BryP acyl-carrier protein] → coenzyme A + a malonyl-[BryP acyl-carrier protein]  (cytosol)
   Genes: (UTI89_C1217) or (UTI89_C2217)
Subsystem: bryostatin biosynthesis

1. glycerophosphodiester phosphodiesterase, periplasmic
   sn-glycero-3-phospho-N-(arachidonoyl)ethanolamine + H2O → anandamide + sn-glycerol 3-phosphate + H+  (cytosol)
   Genes: (UTI89_C3956) or (UTI89_C2519)
2. phospholipase A1 precursor
   an N-arachidonoyl-phosphatidylethanolamine + H2O → an N-arachidonoyl-2-acyl-1-lysophosphatidylethanolamine + a fatty acid + H+  (cytosol)
   Genes: UTI89_C4384
Subsystem: anandamide biosynthesis I

1. Phosphotriesterase-like protein
   chlorpyrifos + H2O → 3,5,6-trichloropyridine-2-ol + diethylthiophosphate + H+  (cytosol)
   Genes: (UTI89_C2246) or (UTI89_C3877)
Subsystem: chlorpyrifos degradation

1. RXN-20900
   keto-D-fructose + L-lysine → N6-(D-glucosyl)-L-lysine + H2O  (cytosol)
Subsystem: fructosyllysine and glucosyllysine metabolism

1. RXN-21019
   arsenous acid + 3 glutathione → arsenic triglutathione + 3 H2O  (cytosol)
Subsystem: arsenite methylation (bacterial)

1. RXN-21019
   arsenous acid + 3 glutathione → arsenic triglutathione + 3 H2O  (cytosol)
Subsystem: arsenic detoxification (mammals)

1. putative lipoprotein YbhC precursor
   a methyl-esterified homogalacturonan + H2O → a homogalacturonan + methanol + H+  (cytosol)
   Genes: UTI89_C0770
Subsystem: pectin degradation I

1. hypothetical protein YjiJ
   dioxygen [cytosol] + 4 a reduced cytochrome c6 [cytosol] + 8 H+ [cytosol] → 4 H+ [extracellular] + 4 an oxidized cytochrome c6 [cytosol] + 2 H2O [cytosol]
   Genes: (UTI89_C1536) or (UTI89_C5041)
2. aromatic amino acid transport protein AroP
   succinate [extracellular] + a plastoquinone [cytosol] → fumarate [extracellular] + a plastoquinol [cytosol]
   Genes: (UTI89_C4753) or (UTI89_C0120) or (UTI89_C4751) or (UTI89_C0718) or (UTI89_C0719) or (UTI89_C0720) or (UTI89_C4752) or (UTI89_C0717)
Subsystem: succinate to chytochrome c oxidase via cytochrome c6

1. L-Dehydroascorbate lactonohydrolase
   dehydroascorbate + H2O → 2,3-didehydro-L-gulonate  (cytosol)
Subsystem: L-ascorbate degradation V

1. cytochrome c biogenesis, possible subunit of a heme lyase
   protoheme [cytosol] + a CcmCDE complex [cytosol] + an oxidized unknown electron carrier [cytosol] + H+ [cytosol] → a heme(III)-bound CcmCDE complex [extracellular] + a reduced unknown one electron carrier [cytosol]
   Genes: UTI89_C2475
Subsystem: cytochrome c biogenesis (system I type)

1. cysteine desulfurase
   L-cysteine + a [cytidylyl molybdenum cofactor chaperone]-cytidylyl molybdenum cofactor + a reduced unknown two electron carrier → L-alanine + a [cytidylyl molybdenum cofactor chaperone]-cytidylyl molybdenum cofactor (sulfo-dioxo) + H2O + an oxidized unknown electron carrier  (cytosol)
   Genes: UTI89_C2852
Subsystem: cytidylyl molybdenum cofactor sulfurylation

1. cysteine desulfurase
   an [L-cysteine desulfurase]-S-sulfanyl-L-cysteine + a [bis(guanylyl molybdopterin) cofactor chaperone]-L-cysteine → a [bis(guanylyl molybdopterin) cofactor chaperone]-S-sulfanyl-L-cysteine + an [L-cysteine desulfurase]-L-cysteine  (cytosol)
   Genes: UTI89_C2852
2. subunit of selenocysteine lyase, L-selenocysteine lyase (and L-cysteine desulfurase) monomer
   L-cysteine + an [L-cysteine desulfurase]-L-cysteine → L-alanine + an [L-cysteine desulfurase]-S-sulfanyl-L-cysteine  (cytosol)
   Genes: (UTI89_C2852) or (UTI89_C1872)
Subsystem: bis(guanylyl molybdopterin) cofactor sulfurylation

1. isoaspartyl dipeptidase
   N-β-aspartyl-L-arginine + H2O → L-aspartate + L-arginine  (cytosol)
   Genes: UTI89_C5038
Subsystem: cyanophycin metabolism

1. bifunctional catalase HPI/peroxidase HPI
   2 3-hydroxy-L-kynurenine + 3 hydrogen peroxide → uncyclized xanthommatin + 6 H2O  (cytosol)
   Genes: UTI89_C4532
Subsystem: xanthommatin biosynthesis

1. multifunctional protein; 3-hydroxyacyl-CoA dehydrogenase
   (3S)-hydroxyadipyl-CoA ⇌ trans-2,3-dehydroadipyl-coA + H2O  (cytosol)
   Genes: (UTI89_C4622) or (UTI89_C4811) or (UTI89_C4431)
2. putative enzyme
   (3S)-hydroxyadipyl-CoA + NAD+ ⇌ H+ + 3-oxoadipyl-CoA + NADH  (cytosol)
   Genes: (UTI89_C2625) or (UTI89_C4431)
Subsystem: phenylacetate degradation I (aerobic)

1. multifunctional protein; 3-hydroxyacyl-CoA dehydrogenase
   (3S)-hydroxyadipyl-CoA ⇌ trans-2,3-dehydroadipyl-coA + H2O  (cytosol)
   Genes: (UTI89_C4622) or (UTI89_C4811) or (UTI89_C4431)
2. putative enzyme
   (3S)-hydroxyadipyl-CoA + NAD+ ⇌ H+ + 3-oxoadipyl-CoA + NADH  (cytosol)
   Genes: (UTI89_C2625) or (UTI89_C4431)
Subsystem: benzoyl-CoA degradation I (aerobic)

1. S-(hydroxymethyl)glutathione synthase
   formaldehyde + glutathione → S-(hydroxymethyl)glutathione  (cytosol)
Subsystem: formaldehyde oxidation II (glutathione-dependent)

1. hypothetical protein
   S-adenosyl-L-methionine + cycloartenol → H+ + S-adenosyl-L-homocysteine + 24-methylenecycloartanol  (cytosol)
   Genes: UTI89_C2074
Subsystem: 24-epi-campesterol, fucosterol, and clionasterol biosynthesis (diatoms)

1. hypothetical protein
   S-adenosyl-L-methionine + cycloartenol → H+ + S-adenosyl-L-homocysteine + 24-methylenecycloartanol  (cytosol)
   Genes: UTI89_C2074
Subsystem: phytosterol biosynthesis (plants)

1. glycogen debranching enzyme
   a glycogen + H2O → a maltodextrin  (cytosol)
   Genes: UTI89_C3940
Subsystem: trehalose biosynthesis V

1. putative betaine aldehyde dehydrogenase
   NAD(P)+ + H2O + 3-aminopropanal → NAD(P)H + 2 H+ + β-alanine  (cytosol)
   Genes: UTI89_C1663
Subsystem: beta-alanine biosynthesis I

1. putative betaine aldehyde dehydrogenase
   NAD(P)+ + H2O + 3-aminopropanal → NAD(P)H + 2 H+ + β-alanine  (cytosol)
   Genes: UTI89_C1663
Subsystem: beta-alanine biosynthesis IV

1. rxn05118
   4-aminobutanal ⇌ 1-pyrroline + H2O  (cytosol)
Subsystem: spermine and spermidine degradation II

1. gamma-glutamyltranspeptidase precursor
   glutathione + a proteinogenic amino acid → an α-(γ-L-glutamyl)-L-amino acid + L-cysteinylglycine  (cytosol)
   Genes: UTI89_C3954
Subsystem: gamma-glutamyl cycle

1. inositol monophosphatase
   1D-myo-inositol 2-monophosphate + H2O → myo-inositol + phosphate  (cytosol)
   Genes: UTI89_C2855
2. inositol monophosphatase
   H2O + 1D-myo-inositol 1-monophosphate → myo-inositol + phosphate  (cytosol)
   Genes: UTI89_C2855
Subsystem: phytate degradation I

1. cyclopropane fatty acyl phospholipid synthase
   S-adenosyl-L-methionine + a [phospholipid]-oleate → a [phospholipid]-dihydrosterculate + S-adenosyl-L-homocysteine + H+  (cytosol)
   Genes: UTI89_C1852
Subsystem: sterculate biosynthesis

1. L-lactate dehydrogenase
   3-(imidazol-5-yl)lactate + NAD+ ⇌ 3-(imidazol-5-yl)pyruvate + NADH + H+  (cytosol)
   Genes: UTI89_C4146
Subsystem: L-histidine degradation V

1. trehalose-6-phosphate synthase
   ADP-α-D-glucose + D-glucopyranose 6-phosphate → α,α-trehalose 6-phosphate + ADP + H+  (cytosol)
   Genes: UTI89_C2097
2. trehalose phosphatase
   α,α-trehalose 6-phosphate + H2O → α,α-trehalose + phosphate  (cytosol)
   Genes: UTI89_C2098
Subsystem: trehalose biosynthesis II

1. 1,4-alpha-glucan branching enzyme
   a glucosylated glycogenin → a glycogen  (cytosol)
   Genes: UTI89_C3941
Subsystem: glycogen biosynthesis II (from UDP-D-Glucose)

1. dihydrolipoamide dehydrogenase
   an [apo BCAA dehydrogenase E2 protein] N6-dihydrolipoyl-L-lysine + NAD+ ⇌ a [BCAA dehydrogenase E2 protein] N6-lipoyl-L-lysine + NADH + H+  (cytosol)
   Genes: (UTI89_C5027) or (UTI89_C0129)
Subsystem: 2-oxoisovalerate decarboxylation to isobutanoyl-CoA

1. long chain fatty acid CoA-ligase
   a long-chain fatty acid + coenzyme A + ATP → a long-chain fatty acyl-CoA + diphosphate + AMP  (cytosol)
   Genes: (UTI89_C2907) or (UTI89_C1999)
Subsystem: long chain fatty acid ester synthesis (engineered)

1. long chain fatty acid CoA-ligase
   a long-chain fatty acid + coenzyme A + ATP → a long-chain fatty acyl-CoA + diphosphate + AMP  (cytosol)
   Genes: (UTI89_C2907) or (UTI89_C1999)
Subsystem: long-chain fatty acid activation

1. long chain fatty acid CoA-ligase
   a long-chain fatty acid + coenzyme A + ATP → a long-chain fatty acyl-CoA + diphosphate + AMP  (cytosol)
   Genes: (UTI89_C2907) or (UTI89_C1999)
Subsystem: wax esters biosynthesis II

1. long chain fatty acid CoA-ligase
   a long-chain fatty acid + coenzyme A + ATP → a long-chain fatty acyl-CoA + diphosphate + AMP  (cytosol)
   Genes: (UTI89_C2907) or (UTI89_C1999)
Subsystem: alkane biosynthesis II

1. multifunctional protein; 3-hydroxyacyl-CoA dehydrogenase
   (3Z)-dodec-3-enoyl-CoA ⇌ (2E)-dodec-2-enoyl-CoA  (cytosol)
   Genes: UTI89_C4431
Subsystem: oleate beta-oxidation (isomerase-dependent, yeast)

1. putative galactosyltransferase WbgM
   D-ononitol + galactinol → D-galactosylononitol + myo-inositol  (cytosol)
   Genes: UTI89_C2303
Subsystem: galactosylcyclitol biosynthesis

1. 4-hydroxyphenylacetate 3-monooxygenase small chain
   (4-hydroxyphenyl)acetate + dioxygen + FADH2 → H+ + (3,4-dihydroxyphenyl)acetate + H2O + FAD  (cytosol)
   Genes: UTI89_C1070
Subsystem: aromatic biogenic amine degradation (bacteria)

1. bifunctional catalase HPI/peroxidase HPI
   betanidin + hydrogen peroxide → betanidin quinone + 2 H2O  (cytosol)
   Genes: UTI89_C4532
Subsystem: betanidin degradation

1. lipoate-protein ligase A
   H+ + (R)-lipoate + ATP → [(R)-lipoyl]adenylate + diphosphate  (cytosol)
   Genes: UTI89_C5157
2. lipoate-protein ligase A
   [(R)-lipoyl]adenylate + a [lipoyl-carrier protein]-L-lysine → a [lipoyl-carrier protein]-N6-[(R)-lipoyl]-L-lysine + AMP + 2 H+  (cytosol)
   Genes: UTI89_C5157
Subsystem: lipoate salvage I

1. hypothetical protein
   S-adenosyl-L-methionine + uroporphyrinogen-III → H+ + S-adenosyl-L-homocysteine + precorrin-1  (cytosol)
   Genes: (UTI89_C4362) or (UTI89_C1988)
2. hypothetical protein
   S-adenosyl-L-methionine + precorrin-1 → S-adenosyl-L-homocysteine + precorrin-2  (cytosol)
   Genes: (UTI89_C4362) or (UTI89_C1988)
Subsystem: cob(II)yrinate a,c-diamide biosynthesis I (early cobalt insertion)

1. hypothetical protein
   S-adenosyl-L-methionine + uroporphyrinogen-III → H+ + S-adenosyl-L-homocysteine + precorrin-1  (cytosol)
   Genes: (UTI89_C4362) or (UTI89_C1988)
2. hypothetical protein
   S-adenosyl-L-methionine + precorrin-1 → S-adenosyl-L-homocysteine + precorrin-2  (cytosol)
   Genes: (UTI89_C4362) or (UTI89_C1988)
Subsystem: siroheme biosynthesis

1. hypothetical protein
   S-adenosyl-L-methionine + uroporphyrinogen-III → H+ + S-adenosyl-L-homocysteine + precorrin-1  (cytosol)
   Genes: (UTI89_C4362) or (UTI89_C1988)
2. hypothetical protein
   S-adenosyl-L-methionine + precorrin-1 → S-adenosyl-L-homocysteine + precorrin-2  (cytosol)
   Genes: (UTI89_C4362) or (UTI89_C1988)
Subsystem: factor 430 biosynthesis

1. Phosphotriesterase-like protein
   methyl parathion + H2O → 4-nitrophenol + dimethylthiophosphate + 2 H+  (cytosol)
   Genes: (UTI89_C2246) or (UTI89_C3877)
Subsystem: methyl parathion degradation